De Novo Triacylglycerol Biosynthesis TG(a-25:0/a-17:0/a-15:0) (PW164971)

Organism: Bos taurus
Category: Metabolic
Propagated by homology from PW040088

Summary:
A triglyceride (TG, triacylglycerol, TAG, or triacylglyceride) is an ester derived from glycerol and three fatty acids. Triglycerides are the main constituents of body fat in humans and other animals, as well as vegetable fat. They are also present in the blood to enable the bidirectional transference of adipose fat and blood glucose from the liver, and are a major component of human skin oils. (Wikipedia) De novo biosynthesis of triglycerides is also known as the phosphatidic acid pathway, and it is mainly associated with the liver and adipose tissue. All membrane-localized enzymes are coloured dark green in the image. First, dihydroxyacetone phosphate (or glycerone phosphate) from glycolysis is used by the cytosolic enzyme glycerol-3-phosphate dehydrogenase [NAD(+)] to synthesize sn-glycerol 3-phosphate. Second, the mitochondrial outer membrane enzyme glycerol-3-phosphate acyltransferase esterifies an acyl-group to the sn-1 position of sn-glycerol 3-phosphate to form 1-acyl-sn-glycerol 3-phosphate (lysophosphatidic acid or LPA). The next three steps are localized to the endoplasmic reticulum membrane. The enzyme 1-acyl-sn-glycerol-3-phosphate acyltransferase converts LPA into phosphatidic acid (1,2-diacyl-sn-glycerol 3-phosphate) by esterifying an acyl-group to the sn-2 position of the glycerol backbone. Next, magnesium-dependent phosphatidate phosphatase catalyzes the conversion of phosphatidic acid into diacylglycerol. Last, the enzyme diacylglycerol O-acyltransferase synthesizes triacylglycerol from diacylglycerol and a fatty acyl-CoA.

Proteins:
Glycerol-3-phosphate dehydrogenase [NAD(+)], cytoplasmic (GPD1, Q5EA88)

Metabolites:
Anteisoheptadecanoyl-CoA; Anteisopentacosanoyl-CoA; Anteisopentadecanoyl-CoA; Coenzyme A; DG(a-25:0/a-17:0/0:0); Dihydroxyacetone phosphate; Glycerol 3-phosphate; Hydrogen Ion; LysoPA(a-25:0/0:0); NAD; NADH; PA(a-25:0/a-17:0); Phosphate; TG(a-25:0/a-17:0/a-15:0); Water

Reactions among these elements:
1. Dihydroxyacetone phosphate + NADH => Glycerol 3-phosphate + NAD; catalysed by Glycerol-3-phosphate dehydrogenase [NAD(+)], cytoplasmic (GPD1)
2. Anteisopentacosanoyl-CoA + Glycerol 3-phosphate => Coenzyme A + LysoPA(a-25:0/0:0); catalysed by Glycerol-3-phosphate acyltransferase (GNPAT)
3. LysoPA(a-25:0/0:0) + Anteisoheptadecanoyl-CoA => Coenzyme A + PA(a-25:0/a-17:0); catalysed by 1-Acyl-sn-glycerol-3-phosphate acyltransferase (AGPAT1)
4. PA(a-25:0/a-17:0) + Water => DG(a-25:0/a-17:0/0:0) + Phosphate; catalysed by Phosphatidate phosphatase
5. DG(a-25:0/a-17:0/0:0) + Anteisopentadecanoyl-CoA => TG(a-25:0/a-17:0/a-15:0) + Coenzyme A; catalysed by Diacylglycerol O-acyltransferase